Organism: Desulfovibrio sp. 3_1_syn3
Category: Metabolite Pathway / Metabolic
Propagated by homology from SMP0000994

Summary:
The biosynthesis of Valine and L-leucine from pyruvic acid starts with pyruvic acid interacting with a hydrogen ion through a acetolactate synthase / acetohydroxybutanoate synthase resulting in a release of a carbon dioxide, a (S)-2-acetolactate. The latter compound then interacts with a hydrogen ion through a NADPH-driven acetohydroxy acid isomeroreductase resulting in the release of a NADP, a (R) 2,3-dihydroxy-3-methylvalerate. The latter compound is then dehydrated by a dihydroxy acid dehydratase resulting in the release of a water molecule an 3-methyl-2-oxovaleric acid. The 3-methyl-2-oxovaleric acid can produce an L-valine by interacting with a L-glutamic acid through a Valine Transaminase resulting in the release of a Oxoglutaric acid and a L-valine. The 3-methyl-2-oxovaleric acid then interacts with an acetyl-CoA and a water molecule through a 2-isopropylmalate synthase resulting in the release of a hydrogen ion, a Coenzyme A and a 2-Isopropylmalic acid. The isopropylimalic acid is then hydrated by interacting with a isopropylmalate isomerase resulting in a 3-isopropylmalate. This compound then interacts with an NAD driven 3-isopropylmalate dehydrogenase resulting in a NADH, a hydrogen ion and a 2-isopropyl-3-oxosuccinate. The latter compound then interacts with hydrogen ion spontaneously resulting in a carbon dioxide and a ketoleucine. The ketoleucine then interacts with a L-glutamic acid through a branched-chain amino-acid aminotransferase resulting in the oxoglutaric acid and L-leucine.

Pathway: Secondary Metabolites: Valine and L-Leucine Biosynthesis from Pyruvate (SMP0467941)